One subsystem of Path2Models BMID000000141330, a genome-scale metabolic model of Aromatoleum aromaticum (strain EbN1): 42 reactions and 87 genes.
The model assigns no subsystems; reactions are grouped by the KEGG pathway of their KEGG reaction, so a group may be only a fragment of its pathway. Arrows are two-way because the pipeline did not curate directions.

1. D-fructose-1,6-bisphosphate D-glyceraldehyde-3-phosphate-lyase (glycerone-phosphate-forming), EC 4.1.2.13
   D-fructofuranose 1,6-bisphosphate(4-) ⇌ D-glyceraldehyde 3-phosphate + glycerone phosphate  (intracellular)
   Genes: ebA1107 or MetaCyc_GJTA_596_MONOMER

2. D-glyceraldehyde-3-phosphate:NAD+ oxidoreductase (phosphorylating), EC 1.2.1.12, 1.2.1.13, 1.2.1.59
   H(+) + NADH(2-) + 3-phosphonato-D-glyceroyl phosphate(4-) ⇌ D-glyceraldehyde 3-phosphate + NAD(+) + phosphate  (intracellular)
   Genes: ebA1102 or MetaCyc_GJTA_593_MONOMER

3. D-glyceraldehyde-3-phosphate aldose-ketose-isomerase, EC 5.3.1.1
   glycerone phosphate ⇌ D-glyceraldehyde 3-phosphate  (intracellular)
   Genes: ebA4831 or MetaCyc_GJTA_2776_MONOMER

4. D-glyceraldehyde-3-phosphate:ferredoxin oxidoreductase, EC 1.2.7.5, 1.2.7.6
   2 H(+) + 3-phospho-D-glycerate + 2 reduced ferredoxin ⇌ 2 oxidized ferredoxin + H2O + D-glyceraldehyde 3-phosphate  (intracellular)
   Genes: ebA5005

5. D-glyceraldehyde-3-phosphate:NADP+ oxidoreductase (phosphorylating), EC 1.2.1.13, 1.2.1.59
   H(+) + 3-phosphonato-D-glyceroyl phosphate(4-) + NADPH ⇌ NADP(+) + D-glyceraldehyde 3-phosphate + phosphate  (intracellular)
   Genes: ebA1102 or MetaCyc_GJTA_3794_MONOMER

6. D-glyceraldehyde 3-phosphate:NADP+ oxidoreductase, EC 1.2.1.9
   H2O + NADP(+) + D-glyceraldehyde 3-phosphate ⇌ 2 H(+) + 3-phospho-D-glycerate + NADPH  (intracellular)
   Genes: ebA5005 or MetaCyc_GJTA_3794_MONOMER

7. 2-Phospho-D-glycerate 2,3-phosphomutase, EC 5.4.2.1, 5.4.2.4
   3-phospho-D-glycerate ⇌ 2-phospho-D-glycerate  (intracellular)
   Genes: ebA1038 or ebA1052 or MetaCyc_GJTA_560_MONOMER or MetaCyc_GJTA_568_MONOMER or MetaCyc_GJTA_2291_MONOMER

8. 2-phospho-D-glycerate hydro-lyase (phosphoenolpyruvate-forming), EC 4.2.1.11
   H2O + phosphoenolpyruvate ⇌ 2-phospho-D-glycerate  (intracellular)
   Genes: ebA6162 or MetaCyc_GJTA_3572_MONOMER

9. ATP:3-phospho-D-glycerate 1-phosphotransferase, EC 2.7.2.3
   3-phosphonato-D-glyceroyl phosphate(4-) + ADP ⇌ 3-phospho-D-glycerate + ATP  (intracellular)
   Genes: ebA1103 or MetaCyc_GJTA_594_MONOMER

10. Acetaldehyde:NADP+ oxidoreductase, EC 1.2.1.3, 1.2.1.4, 1.2.1.5
   H2O + NADP(+) + acetaldehyde ⇌ 2 H(+) + acetate + NADPH  (intracellular)
   Genes: ebA2242 or ebA3161 or ebA4625 or ebA6190

11. Acetaldehyde:NAD+ oxidoreductase, EC 1.17.1.4, 1.2.1.18, 1.2.1.19, 1.2.1.21, 1.2.1.22, 1.2.1.24, 1.2.1.28, 1.2.1.3, 1.2.1.31, 1.2.1.32, 1.2.1.36, 1.2.1.39, 1.2.1.41, 1.2.1.46, 1.2.1.47, 1.2.1.48, 1.2.1.5, 1.2.1.69, 1.2.1.8, 1.5.1.12
   H2O + acetaldehyde + NAD(+) ⇌ 2 H(+) + NADH(2-) + acetate  (intracellular)
   Genes: ebA2242 or ebA3161 or ebA4625 or ebA6190 or MetaCyc_GJTA_1574_MONOMER or MetaCyc_GJTA_2858_MONOMER or MetaCyc_GJTA_3588_MONOMER

12. Acetate:CoA ligase (AMP-forming), EC 6.2.1.1
   diphosphate(3-) + AMP + acetyl-CoA(4-) ⇌ CoA + acetate + ATP  (intracellular)
   Genes: ebA1206 or ebA172 or ebA4717 or MetaCyc_GJTA_1231_MONOMER or MetaCyc_GJTA_97_MONOMER or MetaCyc_GJTA_170_MONOMER or MetaCyc_GJTA_655_MONOMER or MetaCyc_GJTA_2674_MONOMER or MetaCyc_GJTA_3316_MONOMER

13. Acetate:CoA ligase (ADP-forming), EC 6.2.1.13
   CoA + acetate + ATP ⇌ acetyl-CoA(4-) + ADP + phosphate  (intracellular)
   Genes: ebA1206 or ebA172 or ebA4717 or MetaCyc_GJTA_1231_MONOMER

14. acetyl-CoA:enzyme N6-(dihydrolipoyl)lysine S-acetyltransferase, EC 2.3.1.12
   dihydrolipoylprotein + acetyl-CoA(4-) ⇌ CoA + [Dihydrolipoyllysine-residue acetyltransferase] S-acetyldihydrolipoyllysine  (intracellular)
   Genes: ebA135 or ebA2188 or ebA133 or ebA136 or ebA2186 or ebA2187 or ebA6683 or ebA5397 or ebA5399 or ebA5401 or ebB191

15. R03270, EC 1.2.4.1
   H(+) + [Dihydrolipoyllysine-residue acetyltransferase] S-acetyldihydrolipoyllysine + Thiamine diphosphate ⇌ 2-Hydroxyethyl-ThPP + Enzyme N6-(lipoyl)lysine  (intracellular)
   Genes: ebA133 or ebA2186 or ebA2187 or ebA135 or ebA136 or ebA2188 or ebA6683 or ebA5397 or ebA5399 or ebA5401 or ebB191

16. pyruvate:thiamin diphosphate acetaldehydetransferase (decarboxylating), EC 1.2.4.1, 2.2.1.6, 4.1.1.1
   H(+) + H(+) + pyruvate + Thiamine diphosphate ⇌ CO(2) + 2-Hydroxyethyl-ThPP  (intracellular)
   Genes: ebA133 or ebA2186 or ebA2187 or ebA4751 or ebA5686 or ebA7130 or ebA7132 or ebB162 or ebA135 or ebA136 or ebA2188 or ebA6683 or ebA5397 or ebA5399 or ebA5401 or ebB191 or MetaCyc_GJTA_73_MONOMER or MetaCyc_GJTA_1227_MONOMER

17. GTP:oxaloacetate carboxy-lyase (adding GTP;phosphoenolpyruvate-forming), EC 4.1.1.32
   H(+) + oxaloacetate + GTP ⇌ CO(2) + GDP(2-) + phosphoenolpyruvate  (intracellular)
   Genes: ebA4040 or ebA1167 or MetaCyc_GJTA_2311_MONOMER

18. ITP:oxaloacetate carboxy-lyase (adding ITP; phosphoenolpyruvate-forming), EC 4.1.1.32, 4.1.1.49
   H(+) + CO(2) + phosphoenolpyruvate + IDP ⇌ ITP(3-) + oxaloacetate  (intracellular)
   Genes: ebA4040 or ebA1167

19. ATP:oxaloacetate carboxy-lyase (transphosphorylating;phosphoenolpyruvate-forming), EC 4.1.1.49
   CO(2) + ADP + phosphoenolpyruvate ⇌ ATP + oxaloacetate  (intracellular)
   Genes: ebA1167 or ebA4040

20. pyruvate:ferredoxin 2-oxidoreductase (CoA-acetylating), EC 1.2.7.-, 1.2.7.1
   H(+) + CO(2) + reduced ferredoxin + acetyl-CoA(4-) ⇌ CoA + oxidized ferredoxin + pyruvate  (intracellular)
   Genes: ebA5397 or ebA5399 or ebA5401 or ebB191 or ebA133 or ebA135 or ebA136 or ebA2186 or ebA2187 or ebA2188 or ebA6683

21. ATP:pyruvate 2-O-phosphotransferase, EC 2.7.1.40
   pyruvate + ATP ⇌ H(+) + ADP + phosphoenolpyruvate  (intracellular)
   Genes: ebA1105 or ebB37 or ebA3143 or ebA5781 or ebA5830 or MetaCyc_GJTA_595_MONOMER

22. (S)-Lactate:NAD+ oxidoreductase, EC 1.1.1.27
   H(+) + NADH(2-) + pyruvate ⇌ (S)-lactate + NAD(+)  (intracellular)

23. ethanol:NAD+ oxidoreductase, EC 1.1.1.1, 1.1.1.6, 1.1.1.71, 1.1.1.78
   H(+) + NADH(2-) + acetaldehyde ⇌ ethanol + NAD(+)  (intracellular)
   Genes: ebA4623 or ebA5713 or p2A334 or MetaCyc_GJTA_159_MONOMER or MetaCyc_GJTA_372_MONOMER or MetaCyc_GJTA_2081_MONOMER or MetaCyc_GJTA_2652_MONOMER

24. Ethanol:NADP+ oxidoreductase, EC 1.1.1.1, 1.1.1.184, 1.1.1.191, 1.1.1.2, 1.1.1.21, 1.1.1.215, 1.1.1.263, 1.1.1.265, 1.1.1.283, 1.1.1.71, 1.1.1.72, 1.1.1.79, 1.1.1.91
   H(+) + NADPH + acetaldehyde ⇌ ethanol + NADP(+)  (intracellular)
   Genes: ebA4623 or ebA5713 or p2A334

25. ethanol:cytochrome c oxidoreductase, EC 1.1.2.8
   2 H(+) + 2 ferrocytochrome c + acetaldehyde ⇌ 2 ferricytochrome c + ethanol  (intracellular)
   Genes: ebA4623 or ebA5713 or p2A334

26. ethanol:cytochrome c oxidoreductase, EC 1.1.2.7
   2 H(+) + 2 a reduced cytochrome cL + acetaldehyde ⇌ ethanol + 2 Cytochrome cL  (intracellular)
   Genes: ebA4623 or ebA5713 or p2A334

27. enzyme N6-(dihydrolipoyl)lysine:NAD+ oxidoreductase, EC 1.8.1.4
   H(+) + NADH(2-) + Enzyme N6-(lipoyl)lysine ⇌ dihydrolipoylprotein + NAD(+)  (intracellular)
   Genes: ebA136 or ebA6683 or ebA3149 or ebA3150 or ebA4588 or ebA4589 or ebA6684 or ebA6685 or p2A13 or p2A16 or ebA133 or ebA135 or ebA2186 or ebA2187 or ebA2188 or ebA5397 or ebA5399 or ebA5401 or ebB191

28. ATP:D-fructose-6-phosphate 1-phosphotransferase, EC 2.7.1.11
   H(+) + D-fructofuranose 1,6-bisphosphate(4-) + ADP ⇌ ATP + beta-D-fructofuranose 6-phosphate(2-)  (intracellular)
   Genes: ebA5088 or ebA1191 or MetaCyc_GJTA_2925_MONOMER

29. D-Fructose-1,6-bisphosphate 1-phosphohydrolase, EC 3.1.3.11
   H2O + D-fructofuranose 1,6-bisphosphate(4-) ⇌ beta-D-fructofuranose 6-phosphate(2-) + phosphate  (intracellular)
   Genes: ebA1191 or ebA5088 or MetaCyc_GJTA_645_MONOMER

30. alpha-D-Glucose 6-phosphate ketol-isomerase, EC 5.3.1.9
   beta-D-fructofuranose 6-phosphate(2-) ⇌ alpha-D-glucose 6-phosphate(2-)  (intracellular)
   Genes: ebA5208 or MetaCyc_GJTA_2996_MONOMER

31. alpha-D-Glucose 1-phosphate 1,6-phosphomutase, EC 5.4.2.10, 5.4.2.2, 5.4.2.5, 5.4.2.6, 5.4.2.8
   alpha-D-glucose 6-phosphate(2-) ⇌ alpha-D-glucose 1-phosphate(2-)  (intracellular)
   Genes: ebA996 or MetaCyc_GJTA_541_MONOMER

32. alpha-D-Glucose 6-phosphate ketol-isomerase, EC 5.1.3.15, 5.3.1.9
   alpha-D-glucose 6-phosphate(2-) ⇌ beta-D-glucose 6-phosphate(2-)  (intracellular)
   Genes: ebA5208 or ebA6832

33. D-glucose-6-phosphate aldose-ketose-isomerase, EC 5.3.1.9
   beta-D-fructofuranose 6-phosphate(2-) ⇌ beta-D-glucose 6-phosphate(2-)  (intracellular)
   Genes: ebA5208 or MetaCyc_GJTA_2996_MONOMER

34. ATP:beta-D-glucose 6-phosphotransferase, EC 2.7.1.1, 2.7.1.2
   H(+) + beta-D-glucose 6-phosphate(2-) + ADP ⇌ beta-D-glucose + ATP  (intracellular)
   Genes: ebA584 or MetaCyc_GJTA_306_MONOMER

35. Polyphosphate:D-glucose 6-phosphotransferase, EC 2.7.1.63
   beta-D-glucose + an oligophosphate ⇌ an oligophosphate + beta-D-glucose 6-phosphate(2-)  (intracellular)
   Genes: ebA584

36. Polyphosphate:D-glucose 6-phosphotransferase, EC 2.7.1.63
   an oligophosphate + alpha-D-glucose ⇌ an oligophosphate + alpha-D-glucose 6-phosphate(2-)  (intracellular)
   Genes: ebA584

37. ATP:alpha-D-glucose 6-phosphotransferase, EC 2.7.1.1, 2.7.1.2
   H(+) + alpha-D-glucose 6-phosphate(2-) + ADP ⇌ ATP + alpha-D-glucose  (intracellular)
   Genes: ebA584

38. alpha-D-Glucose 6-phosphate phosphohydrolase, EC 3.1.3.9
   H2O + alpha-D-glucose 6-phosphate(2-) ⇌ phosphate + alpha-D-glucose  (intracellular)
   Genes: ebA584

39. ADP:D-glucose 6-phosphotransferase, EC 2.7.1.147
   H(+) + AMP + alpha-D-glucose 6-phosphate(2-) ⇌ ADP + alpha-D-glucose  (intracellular)
   Genes: ebA584

40. D-glucose 1-epimerase, EC 5.1.3.3
   beta-D-glucose ⇌ alpha-D-glucose  (intracellular)
   Genes: MetaCyc_GJTA_3954_MONOMER

41. ADP:D-glucose 6-phosphotransferase, EC 2.7.1.147
   H(+) + AMP + beta-D-glucose 6-phosphate(2-) ⇌ beta-D-glucose + ADP  (intracellular)
   Genes: ebA584

42. ADP:D-fructose-6-phosphate 1-phosphotransferase, EC 2.7.1.146
   H(+) + AMP + D-fructofuranose 1,6-bisphosphate(4-) ⇌ ADP + beta-D-fructofuranose 6-phosphate(2-)  (intracellular)
   Genes: ebA1191 or ebA5088

Subsystem: Glycolysis / Gluconeogenesis